One subsystem of ecoli (jotech/gapseq), a genome-scale metabolic model of an organism or community that the file does not name: 6 reactions and 1 gene.

1. gamma-L-Glutamyl-L-cysteinyl-glycine:spermidine ligase (ADP-forming), EC 6.3.1.9, 6.3.1.8
   ATP + GSH + Spermidine => Phosphate + H+ + ADP + Glutathionylspermidine  (cytosol)
   Genes: NP_417462.1

2. Glutathionylspermidine:glutathione ligase (ADP-forming), EC 6.3.1.9, 6.3.1.8
   ATP + GSH + Glutathionylspermidine => Phosphate + H+ + ADP + TSH  (cytosol)
   Genes: NP_417462.1

3. glutathione:spermine ligase (ADP-forming), EC 6.3.1.9, 6.3.1.8
   ATP + GSH + Spermine => Phosphate + H+ + ADP + Glutathionylspermine  (cytosol)
   Genes: NP_417462.1

4. glutathione:glutathionylspermine ligase (ADP-forming), EC 6.3.1.9, 6.3.1.8
   ATP + GSH + Glutathionylspermine => Phosphate + H+ + ADP + Bis(glutathionyl)spermine  (cytosol)
   Genes: NP_417462.1

5. glutathione:aminopropylcadaverine ligase (ADP-forming), EC 6.3.1.9, 6.3.1.8
   ATP + GSH + Aminopropylcadaverine => Phosphate + H+ + ADP + Glutathionylaminopropylcadaverine  (cytosol)
   Genes: NP_417462.1

6. glutathione:glutathionylaminopropylcadaverine ligase (ADP-forming), EC 6.3.1.9, 6.3.1.8
   ATP + GSH + Glutathionylaminopropylcadaverine => Phosphate + H+ + ADP + Homotrypanothione  (cytosol)
   Genes: NP_417462.1

Subsystem: glutathionylspermidine biosynthesis